Cardiolipin Biosynthesis CL(10:0/14:0/14:0/26:0) (SMP0003224, PW004022)

Organism: Saccharomyces cerevisiae
Category: Metabolite Pathway / Metabolic

Summary:
The biosynthesis of cardiolipin (CL) begins in the endoplasmic reticulum. Glycerone phosphate interacts with an NADPH resulting in the release of NADP and glycerol 3-phosphate. Glycerol 3-phosphate reacts with glycerol-3-phosphate O-acyltransferase resulting in the release of 1-acyl-sn-glycerol 3-phosphate (lysophosphatidic acid or LysoPA). The resulting compound reacts with an acyl-CoA via lysophosphatidate acyltransferase, resulting in the release of a phosphatidic acid (PA or 1,2-diacyl-sn-glycerol 3-phosphate). Phosphatidic acid is transported to the mitochondrial outer membrane. Once in, it gets transported into the mitochondrial inner membrane. The phosphatidic acid reacts with cytidine triphosphate through a phosphatidate cytidyltransferase resulting in the release of a CDP-diacylglycerol (CDP-DG). The resulting compound reacts with a glycerol 3-phosphate through a CDP-diacylglycerol-glycerol-3-phosphate 3-phosphatidyltransferase resulting in the release of cytidine monophosphate and phosphatidylglycerophosphate (PGP). PGP reacts with phosphatidylglycerophosphatase GEP4 resulting in the release of phosphatidylglycerol (PG). PG reacts with a CDP-DG through a cardiolipin synthase resulting in the release of CL and cytidine monophosphate. Cardiolipin remodelling begins with the removal of an acyl chain to form 1-monolysocardiolipin (1-MLCL) via the lipase Cld1p. This is followed by the enzyme Taz1p transferring an acyl chain from a phospholipid (e.g. phosphatidylcholine) to reform cardiolipin.

Proteins:
Glycerol-3-phosphate O-acyltransferase 2 (GPT2, P36148); Glycerol-3-phosphate O-acyltransferase 1 (SCT1, P32784); acyl-CoA:lyso-phospholipid acyltransferase (ALE1, Q08548); Probable 1-acyl-sn-glycerol-3-phosphate acyltransferase (SLC1, P33333); Lipase 4 (TGL4, P36165); Lysophosphatidic acid:oleoyl-CoA acyltransferase 1 (LOA1, Q06508); Lipase 5 (TGL5, Q12043); CDP-diacylglycerol--glycerol-3-phosphate 3-phosphatidyltransferase (PGS1, P25578); Phosphatidate cytidylyltransferase, mitochondrial (TAM41, P53230); Phosphatidylglycerophosphatase GEP4, mitochondrial (GEP4, P38812); Protein UPS1, mitochondrial (UPS1, Q05776); Mitochondrial distribution and morphology protein 34 (MDM34, P53083); Phosphatidate cytidylyltransferase (CDS1, P38221); Mitochondrial distribution and morphology protein 35 (MDM35, O60200); Maintenance of mitochondrial morphology protein 1 (MMM1, P41800); Mitochondrial distribution and morphology protein 10 (MDM10, P18409); Mitochondrial distribution and morphology protein 12 (MDM12, Q92328); Cardiolipin synthase (CMP-forming) (CRD1, Q07560); lipase Cldp1 (CENPK1137D_3078, N1P9W4); transacylase Taz1p (CENPK1137D_1833, N1NWI7)

Metabolites:
(2E)-Hexadecenoyl-CoA; 1-MLCL(0:0/14:0/14:0/26:0); 1-palmitoylglycerol 3-phosphate; 2-MLCL(14:0/14:0/26:0/0:0); CDP-DG(10:0/14:0); CDP-DG(14:0/26:0); CL(10:0/14:0/14:0/26:0); Coenzyme A; Cytidine monophosphate; Cytidine triphosphate; Glycerol 3-phosphate; Glycerone phosphate; Hydrogen Ion; NADP; NADPH; PA(10:0/14:0); PG(16:0/16:0); PGP(16:0/16:0); Palmityl-CoA; Phosphate; Pyrophosphate; Water

Steps:
1. Hydrogen Ion + Glycerone phosphate + NADPH => NADP + Glycerol 3-phosphate
2. (2E)-Hexadecenoyl-CoA + Glycerol 3-phosphate => Coenzyme A + 1-palmitoylglycerol 3-phosphate; catalysed by Glycerol-3-phosphate O-acyltransferase (GPT2, SCT1)
3. Palmityl-CoA + 1-palmitoylglycerol 3-phosphate => Coenzyme A + PA(10:0/14:0); catalysed by oleoyl-CoA: lysophosphatidate acyltransferase (LOA1, ALE1, TGL4, SLC1, TGL5)
4. Transport: PA(10:0/14:0) [Mitochondrial Outer Membrane] => PA(10:0/14:0) [Inner Membrane]; transporter: Ups1/Mdm35p heterodimer (UPS1, MDM35)
5. Transport: PA(10:0/14:0) [Endoplasmic Reticulum] => PA(10:0/14:0) [Mitochondrial Outer Membrane]; transporter: ERMES COMPLEX (MMM1, MDM12, MDM10, MDM34)
6. PA(10:0/14:0) + Cytidine triphosphate + Hydrogen Ion => CDP-DG(10:0/14:0) + Pyrophosphate; catalysed by Phosphatidate cytidylyltransferase (CDS1, TAM41); EC 2.7.7.41
7. CDP-DG(10:0/14:0) + Glycerol 3-phosphate => Cytidine monophosphate + PGP(16:0/16:0) + Hydrogen Ion; catalysed by CDP-diacylglycerol--glycerol-3-phosphate 3-phosphatidyltransferase (PGS1); EC 2.7.8.5
8. Water + PGP(16:0/16:0) => PG(16:0/16:0) + Phosphate; catalysed by Phosphatidylglycerophosphatase GEP4, mitochondrial (GEP4); EC 3.1.3.27
9. PG(16:0/16:0) + CDP-DG(14:0/26:0) => Cytidine monophosphate + Hydrogen Ion + CL(10:0/14:0/14:0/26:0); catalysed by Cardiolipin synthase (CMP-forming) (CRD1); EC 2.7.8.41
10. CL(10:0/14:0/14:0/26:0) => CL(10:0/14:0/14:0/26:0) (the change is not specified)
11. CL(10:0/14:0/14:0/26:0) => 1-MLCL(0:0/14:0/14:0/26:0); catalysed by lipase Cldp1 (CENPK1137D_3078)
12. 1-MLCL(0:0/14:0/14:0/26:0) => 2-MLCL(14:0/14:0/26:0/0:0)
13. 2-MLCL(14:0/14:0/26:0/0:0) => 2-MLCL(14:0/14:0/26:0/0:0) (the change is not specified)
14. 2-MLCL(14:0/14:0/26:0/0:0) => CL(10:0/14:0/14:0/26:0); catalysed by transacylase Taz1p (CENPK1137D_1833)

References:
PMID 8196651, PMID 7961476, PMID 15210723, PMID 7476212, PMID 8789261, PMID 9169874, PMID 11544256, PMID 8196765, PMID 24374639, PMID 7608137, PMID 1332308, PMID 8972579, PMID 8203164